A KEGG organism pathway
Organism: Stenomitos frigidus (Prokaryotes > Bacteria > Cyanobacteriota > Stenomitos)
Projected from a reference pathway through KEGG orthologs, so not all of it need apply to this organism.
Only part of this genome's gene assignments is listed here.

Reaction sequence 1 (genes listed for only part of it):
(1) Sulfate => Adenylyl sulfate. ATP + Sulfate <=> Diphosphate + Adenylyl sulfate (R00529, EC 2.7.7.4). Catalysed by sulfate adenylyltransferase: sat (RBJ76_12950).
(2) Adenylyl sulfate => 3'-Phosphoadenylyl sulfate. Reaction R00509.
(3) 3'-Phosphoadenylyl sulfate => Sulfite. Thioredoxin + 3'-Phosphoadenylyl sulfate <=> Thioredoxin disulfide + Sulfite + Adenosine 3',5'-bisphosphate (R02021, EC 1.8.4.8). Catalysed by phosphoadenosine phosphosulfate reductase: cysH (RBJ76_28425).
(4) Sulfite => Hydrogen sulfide. Hydrogen sulfide + 6 Oxidized ferredoxin + 3 H2O <=> Sulfite + 6 Reduced ferredoxin + 6 H+ (R00859, EC 1.8.7.1). Catalysed by sulfite reductase (ferredoxin): sir (RBJ76_19095).

The pathway described above: Sulfur cycle - Stenomitos frigidus
KEGG pathway sfri01320
Class: Pathway map

Modules complete in this genome:
  Cysteine biosynthesis, serine => cysteine (M00021)
